One subsystem of Path2Models BMID000000142571, a genome-scale metabolic model of Chlamydia trachomatis F/SotonF3: 1 reaction and 2 genes.
The model assigns no subsystems; reactions are grouped by the KEGG pathway of their KEGG reaction, so a group may be only a fragment of its pathway. Arrows are two-way because the pipeline did not curate directions.

- (6R)-5,10-methylenetetrahydrofolate + H2O + glycine <-> L-serine + (6S)-5,6,7,8-tetrahydrofolate in the intracellular. 5,10-Methylenetetrahydrofolate:glycine hydroxymethyltransferase (EC 2.1.2.1), encoded by SOTONF3_00456 or MetaCyc_GJU4_458_MONOMER. KEGG R00945.

Subsystem: Cyanoamino acid metabolism